Fatty Acid Degradation in an organism or community that the file does not name
Subsystem of model (O2U/Lepto-Gluc-Metab), a genome-scale metabolic model of an organism or community that the file does not name. It holds 4 reactions and 22 genes.
The model file names no subsystems; reactions are grouped by the subsystem or pathway that their identifiers have in BiGG, VMH, KEGG or MetaCyc, so a group may be only a fragment of its pathway.
The model names genes by KEGG entries, such as lil:LA_4139. These are probably homologs, not this organism's own genes.

1. Acetyl-Coa C-Acyltransferase, Putative / 3-Ketoacyl-Coa Thiolase, Putative, EC 2.3.1.9
   2 Acetyl-CoA -> Acetoacetyl-CoA + CoA  (cytosol)
   Genes: lil:LA_4139 or lil:LA_0457 or lil:LA_3135 or lil:LA_0828

2. Long-Chain-3-Hydroxyacyl-Coa Dehydrogenase, EC 1.1.1.211, 1.1.1.35
   NADH + H+ + Acetoacetyl-CoA -> NAD + (S)-3-Hydroxybutyryl-CoA  (cytosol)
   Genes: vcp:H9L18_12175

3. Probable Enoyl-Coa Hydratase/Isomerase, EC 4.2.1.-, 4.2.1.17, 4.2.1.55
   (S)-3-Hydroxybutyryl-CoA -> Crotonyl-CoA + H2O  (cytosol)
   Genes: lic:LIC_12495 or lie:LIF_A2699 or lie:LIF_A1847 or lil:LA_1032 or lis:LIL_10573

4. Butanoyl-CoA:oxygen 2-oxidoreductase, EC 1.3.3.6, 1.3.8.1, 1.3.99.-
   Crotonyl-CoA + FADH2 -> FAD + Butyryl-CoA  (cytosol)
   Genes: bsed:DN745_03645 or lil:LA_3363 or lil:LA_1930 or lic:LIC_11350 or fnu:FN1424 or sfla:SPHFLASMR4Y_01522 or lic:LIC_13281 or lil:LA_3627 or lkm:EFP84_03675 or lkm:EFP84_15395 or lic:LIC_12551 or laj:A0128_11770

Genes: lil:LA_4139, lil:LA_0457, lil:LA_3135, lil:LA_0828, lic:LIC_12495, lie:LIF_A2699, lie:LIF_A1847, lil:LA_1032, lis:LIL_10573, bsed:DN745_03645, lil:LA_3363, lil:LA_1930, lic:LIC_11350, fnu:FN1424, sfla:SPHFLASMR4Y_01522, lic:LIC_13281, lil:LA_3627, lkm:EFP84_03675, lkm:EFP84_15395, lic:LIC_12551, laj:A0128_11770, vcp:H9L18_12175